Pyrimidine synthesis in Escherichia coli KTE234
Subsystem of AGORA2 Escherichia coli KTE234, a genome-scale metabolic model of Escherichia coli KTE234, version 2.01. It holds 23 reactions and 21 genes.

reaction | equation | compartment | EC | gene rule | PMID
CBPS: Carbamoyl-Phosphate Synthase (Glutamine-Hydrolysing) | 2 ATP + L-glutamine + Water + Bicarbonate => 2 ADP + Carbamoyl phosphate + L-glutamate + 2 proton + hydrogenphosphate | cytosol | 6.3.5.5 | 1181778.3.699_4.peg or 1181778.3.700_1.peg | -
ASPCT: aspartate carbamoyltransferase | L-aspartate + Carbamoyl phosphate => N-Carbamoyl-L-aspartate + proton + hydrogenphosphate | cytosol | 2.1.3.2 | 1181778.3.552_5.peg | -
DHORTS: Dihydroorotase | (S)-dihydroorotate + Water <=> N-Carbamoyl-L-aspartate + proton | cytosol | 3.5.2.3 | 1181778.3.1766_6.peg | -
CTPS2: CTP Synthase (Glutamine) | ATP + L-glutamine + Water + UTP => ADP + CTP + L-glutamate + 2 proton + hydrogenphosphate | cytosol | 6.3.4.2 | 1181778.3.3639_19.peg | -
DHORD2: dihydoorotic acid dehydrogenase (quinone8) | (S)-dihydroorotate + Ubiquinone-8 => Orotate + Ubiquinol-8 | cytosol | 1.3.5.2 | 1181778.3.1639_12.peg | -
OROTPT: Orotidine-5-phosphate pyrophosphate phosphoribosyltransferase | Orotate + 5-Phospho-alpha-D-ribose 1-diphosphate => Orotidine 5-phosphate + Diphosphate | cytosol | 2.4.2.10 | 1181778.3.4582_13.peg | -
OMPDC: Orotidine-5-Phosphate Decarboxylase | proton + Orotidine 5-phosphate => Carbon dioxide + UMP | cytosol | 4.1.1.23 | 1181778.3.1994_14.peg | -
DHORD5: dihydroorotic acid (menaquinone-8) | (S)-dihydroorotate + Menaquinone 8 => Menaquinol 8 + Orotate | cytosol | 1.3.5.2 | 1181778.3.1639_12.peg | -
URIK1: Uridine Kinase (ATP:Uridine) | ATP + Uridine => ADP + proton + UMP | cytosol | 2.7.1.213, 2.7.1.48 | A193_RS09630 or WP_001295424.1 or (WP_000808374.1 or A193_RS05625) | -
URIK10: cytidine kinase (dCTP:Cytidine) | Cytidine + dCTP => CMP + dCDP + proton | cytosol | 2.7.1.48 | A193_RS09630 or (WP_000808374.1 or A193_RS05625) | -
URIK11: cytidine kinase (dUTP:Cytidine) | Cytidine + dUTP => CMP + dUDP + proton | cytosol | 2.7.1.48 | A193_RS09630 or (WP_000808374.1 or A193_RS05625) | -
URIK12: cytidine kinase (dATP:Cytidine) | Cytidine + dATP => CMP + dADP + proton | cytosol | 2.7.1.48 | A193_RS09630 or (A193_RS05625 or WP_000808374.1) | -
URIK13: cytidine kinase (dGTP:Cytidine) | Cytidine + dGTP => CMP + dGDP + proton | cytosol | 2.7.1.48 | A193_RS09630 or (A193_RS05625 or WP_000808374.1) | -
URIK14: cytidine kinase (dTTP:Cytidine) | Cytidine + dTTP => CMP + dTDP + proton | cytosol | 2.7.1.48 | A193_RS09630 or (A193_RS05625 or WP_000808374.1) | -
URIK2: uridine kinase (GTP:Uridine) | GTP + Uridine => GDP + proton + UMP | cytosol | 2.7.1.48 | A193_RS09630 or WP_001295424.1 or (WP_000808374.1 or A193_RS05625) | -
URIK3: uridine kinase (ITP:Uridine) | ITP(3-) + Uridine => proton + IDP(3-) + UMP | cytosol | 2.7.1.48 | A193_RS09630 or WP_001295424.1 or (WP_000808374.1 or A193_RS05625) | -
URIK4: uridine kinase (UTP:Uridine) | Uridine + UTP => proton + UDP + UMP | cytosol | 2.7.1.48 | A193_RS09630 or (WP_000808374.1 or A193_RS05625) | -
URIK5: uridine kinase (dCTP:Uridine) | dCTP + Uridine => dCDP + proton + UMP | cytosol | 2.7.1.48 | A193_RS09630 or (WP_000808374.1 or A193_RS05625) | -
URIK6: uridine kinase (dUTP:Uridine) | dUTP + Uridine => dUDP + proton + UMP | cytosol | 2.7.1.48 | A193_RS09630 or (A193_RS05625 or WP_000808374.1) | -
URIK7: uridine kinase (dATP:Uridine) | dATP + Uridine => dADP + proton + UMP | cytosol | 2.7.1.48 | A193_RS09630 or (A193_RS05625 or WP_000808374.1) | -
URIK8: uridine kinase (dGTP:Uridine) | dGTP + Uridine => dGDP + proton + UMP | cytosol | 2.7.1.48 | A193_RS09630 or (A193_RS05625 or WP_000808374.1) | -
URIK9: uridine kinase (dTTP:Uridine) | dTTP + Uridine => dTDP + proton + UMP | cytosol | 2.7.1.48 | A193_RS09630 or (WP_000808374.1 or A193_RS05625) | -
YUMPS: yUMP synthetase | alpha-D-Ribose 5-phosphate + uracil <=> Water + Pseudouridine 5-phosphate | cytosol | 4.2.1.70 | (A193_RS03965 and A193_RS08410) or ((WP_000079112.1 or A193_RS06865) and A193_RS14235 and A193_RS13610 and A193_RS09055 and A193_RS14480 and A193_RS19385) | -